Lactobacillus sakei strain RI-500 (Tjmoutinho/Lactobacillus): Histidine metabolism
Organism: Latilactobacillus sakei
3 reactions and 3 genes.
The model file names no subsystems; reactions are grouped by the subsystem or pathway that their identifiers have in BiGG, VMH, KEGG or MetaCyc, so a group may be only a fragment of its pathway.

1. N-Formyl-L-aspartate amidohydrolase, EC 3.5.1.15, 3.5.1.8
   H2O + N-Formyl-L-aspartate <=> L-Aspartate + Formate  (cytosol)
   Genes: 1599__SBML_DOTBSBML_DOT__peg_._1069

2. N-Formimino-L-glutamate formiminohydrolase, EC 3.5.3.8
   L-Glutamate + Formamide => H2O + N-Formimino-L-glutamate  (cytosol)
   Genes: 1599__SBML_DOTBSBML_DOT__peg_._1164

3. 5-Formiminotetrahydrofolate:L-glutamate N-formiminotransferase, EC 2.1.2.5
   L-Glutamate + 5-Formiminotetrahydrofolate <=> Tetrahydrofolate + N-Formimino-L-glutamate  (cytosol)
   Genes: 1599__SBML_DOTBSBML_DOT__peg_._1189

Genes: 1599__SBML_DOTBSBML_DOT__peg_._1069, 1599__SBML_DOTBSBML_DOT__peg_._1164, 1599__SBML_DOTBSBML_DOT__peg_._1189